One subsystem of Lachnobacterium_bovis_C6A12_[LacbovC6A12_FD]-draft (thh32/MiMiC2), a genome-scale metabolic model of Lachnobacterium bovis C6A12: 3 reactions and 3 genes.

- H2O + Homocysteine → H+ + NH3 + 2-Oxobutyrate + H2S in the cytosol. L-homocysteine hydrogen-sulfide-lyase (deaminating; 2-oxobutanoate-forming) (EC 4.4.1.2), encoded by scaffold00004_4222_5481 or scaffold00005_140927_142069.
- Homocysteine ⇌ H+ + H2S + 2-Aminobut-2-enoate in the cytosol. L-homocysteine hydrogen-sulfide-lyase (EC 4.4.1.2), encoded by scaffold00004_4222_5481 or scaffold00005_140927_142069.
- H2O + 2-Aminobut-2-enoate → NH3 + 2-Oxobutyrate in the cytosol. 2-Aminobut-2-enoate aminohydrolase (spontaneous) (EC 4.4.1.1, 4.2.1.15), encoded by scaffold00004_4222_5481 or scaffold00005_140990_142069.

Subsystem: hydrogen sulfide biosynthesis II (mammalian)